Vitamin B12 metabolism in Bacillus thuringiensis serovar tochigiensis BGSC 4Y1
Subsystem of AGORA2 Bacillus thuringiensis serovar tochigiensis BGSC 4Y1, a genome-scale metabolic model of Bacillus thuringiensis serovar tochigiensis BGSC 4Y1, version 2.01. It holds 10 reactions and 3 genes.

- ATP + Cobinamide + H+ <-> Adenosyl cobinamide + triphosphate(5-) in the cytosol. Cobinamide adenyltransferase (EC 2.5.1.17), no gene assigned.
- Adenosyl cobinamide + ATP -> Adenosyl cobinamide phosphate + ADP + H+ in the cytosol. Adenosyl cobinamide kinase (EC 2.7.1.156), no gene assigned.
- Adenosyl cobinamide phosphate + GTP + H+ -> Adenosine-GDP-cobinamide + Diphosphate in the cytosol. Adenosyl cobinamide phosphate guanyltransferase (EC 2.7.1.156), no gene assigned.
- Adenosine-GDP-cobinamide + N1-(alpha-D-ribosyl)-5,6-dimethylbenzimidazole -> Adenosylcobalamin + GMP + H+ in the cytosol. Adenosylcobalamin 5-phosphate synthase (EC 3.1.3.73), no gene assigned.
- 2 S-Adenosyl-L-methionine + Coproporphyrinogen III -> 2 CO2 + 2 5-Deoxyadenosine + 2 L-methionine + Protoporphyrinogen IX in the cytosol. Oxygen Independent coproporphyrinogen-III oxidase (EC 1.3.99.22), encoded by BTHUR0001_RS04165.
- N1-(5-Phospho-alpha-D-ribosyl)-5,6-dimethylbenzimidazole + H2O -> phosphate + N1-(alpha-D-ribosyl)-5,6-dimethylbenzimidazole in the cytosol. alpha-ribazole 5-phosphate phosphatase (EC 3.1.3.-), no gene assigned.
- S-Adenosyl-L-methionine + Uroporphyrinogen III <-> S-Adenosyl-L-homocysteine + H+ + Precorrin 1 in the cytosol. S adenosyl L methionine uroporphyrinogen III C methyltransferase, encoded by BTHUR0001_RS10030 or BTHUR0001_RS06810.
- S-Adenosyl-L-methionine + Precorrin 1 <-> S-Adenosyl-L-homocysteine + dihydrosirohydrochlorin in the cytosol. S adenosyl L methionine precorrin 1 C methyltransferase, encoded by BTHUR0001_RS10030 or BTHUR0001_RS06810.
- dihydrosirohydrochlorin + NAD+ -> H+ + NADH + sirohydrochlorin in the cytosol. sirohydrochlorin dehydrogenase (NAD) (EC 1.3.1.76, 2.1.1.107), no gene assigned.
- Fe2+ + sirohydrochlorin -> 3 H+ + Siroheme in the cytosol. sirohydrochlorin ferrochelatase (EC 2.1.1.107, 1.3.1.76, 4.99.1.4), no gene assigned.

Genes: BTHUR0001_RS04165, BTHUR0001_RS10030, BTHUR0001_RS06810